formaldehyde oxidation I in an organism or community that the file does not name
Subsystem of Faecimonas_gallistercoris_corn_gapFilled_adapted (ParkinsonLab/Chicken_microbiome), a genome-scale metabolic model of an organism or community that the file does not name. It holds 4 reactions and 1 gene.

1. D-glucose-6-phosphate aldose-ketose-isomerase, EC 5.3.1.9
   D-glucose-6-phosphate <-> D-fructose-6-phosphate  (cytosol)
   Genes: k141_371_43984_45051

2. beta-D-Glucose 6-phosphate ketol-isomerase, EC 5.3.1.9
   beta-D-Glucose 6-phosphate <-> D-fructose-6-phosphate  (cytosol)
   Genes: k141_371_43984_45051

3. alpha-D-Glucose 6-phosphate ketol-isomerase, EC 5.3.1.9
   D-glucose-6-phosphate <-> beta-D-Glucose 6-phosphate  (cytosol)
   Genes: k141_371_43984_45051

4. alpha-D-Glucose 6-phosphate ketol-isomerase, EC 5.3.1.9
   6-O-phosphonato-alpha-D-glucopyranose <-> 6-O-phosphonato-beta-D-fructofuranose  (cytosol)
   Genes: k141_371_43984_45051